A KEGG organism pathway
Organism: Pseudolactococcus raffinolactis (Prokaryotes > Bacteria > Bacilli > Pseudolactococcus) (part 1 of 5)
Derived from the reference map by orthology, which does not show that the pathway is active here.

[Reaction sequence 1]
1. Acetyl-[acyl-carrier protein] + Malonyl-[acyl-carrier protein] <=> Acetoacetyl-[acp]. Acetyl-[acyl-carrier protein] + Malonyl-[acyl-carrier protein] <=> Acetoacetyl-[acp] + CO2 + Acyl-carrier protein (R04355, EC 2.3.1.179). Catalysed by 3-oxoacyl-[acyl-carrier-protein] synthase II: fabF (CMV25_01630).
2. Acetoacetyl-[acp] <=> (3R)-3-Hydroxybutanoyl-[acyl-carrier protein]. (3R)-3-Hydroxybutanoyl-[acyl-carrier protein] + NADP+ <=> Acetoacetyl-[acp] + NADPH + H+ (R04533, EC 1.1.1.100). Catalysed by 3-oxoacyl-[acyl-carrier protein] reductase: fabG (CMV25_01635), CMV25_03830, CMV25_09660.
3. (3R)-3-Hydroxybutanoyl-[acyl-carrier protein] <=> But-2-enoyl-[acyl-carrier protein]. (3R)-3-Hydroxybutanoyl-[acyl-carrier protein] <=> But-2-enoyl-[acyl-carrier protein] + H2O (R04428, EC 4.2.1.59). Catalysed by 3-hydroxyacyl-[acyl-carrier-protein] dehydratase: fabZ (CMV25_01620).
4. But-2-enoyl-[acyl-carrier protein] <=> Butyryl-[acp]. Butyryl-[acp] + NAD+ <=> But-2-enoyl-[acyl-carrier protein] + NADH + H+ (R04429, EC 1.3.1.9). Catalysed by enoyl-[acyl-carrier protein] reductase II: CMV25_01645.
5. Butyryl-[acp] + Malonyl-[acyl-carrier protein] <=> 3-Oxohexanoyl-[acp]. Butyryl-[acp] + Malonyl-[acyl-carrier protein] <=> 3-Oxohexanoyl-[acp] + CO2 + Acyl-carrier protein (R04952, EC 2.3.1.179). Catalysed by 3-oxoacyl-[acyl-carrier-protein] synthase II: fabF.
6. 3-Oxohexanoyl-[acp] <=> (3R)-3-Hydroxyhexanoyl-[acyl-carrier protein]. (3R)-3-Hydroxyhexanoyl-[acyl-carrier protein] + NADP+ <=> 3-Oxohexanoyl-[acp] + NADPH + H+ (R04953, EC 1.1.1.100). Catalysed by 3-oxoacyl-[acyl-carrier protein] reductase: fabG, CMV25_03830, CMV25_09660.
7. (3R)-3-Hydroxyhexanoyl-[acyl-carrier protein] <=> trans-Hex-2-enoyl-[acp]. (3R)-3-Hydroxyhexanoyl-[acyl-carrier protein] <=> trans-Hex-2-enoyl-[acp] + H2O (R04954, EC 4.2.1.59). Catalysed by 3-hydroxyacyl-[acyl-carrier-protein] dehydratase: fabZ.
8. trans-Hex-2-enoyl-[acp] <=> Hexanoyl-[acp]. Hexanoyl-[acp] + NAD+ <=> trans-Hex-2-enoyl-[acp] + NADH + H+ (R04955, EC 1.3.1.9). Catalysed by enoyl-[acyl-carrier protein] reductase II: CMV25_01645.
9. Hexanoyl-[acp] + Malonyl-[acyl-carrier protein] <=> 3-Oxooctanoyl-[acp]. Hexanoyl-[acp] + Malonyl-[acyl-carrier protein] <=> 3-Oxooctanoyl-[acp] + CO2 + Acyl-carrier protein (R04957, EC 2.3.1.179). Catalysed by 3-oxoacyl-[acyl-carrier-protein] synthase II: fabF.
10. 3-Oxooctanoyl-[acp] <=> (3R)-3-Hydroxyoctanoyl-[acyl-carrier protein]. (3R)-3-Hydroxyoctanoyl-[acyl-carrier protein] + NADP+ <=> 3-Oxooctanoyl-[acp] + NADPH + H+ (R04536, EC 1.1.1.100). Catalysed by 3-oxoacyl-[acyl-carrier protein] reductase: fabG, CMV25_03830, CMV25_09660.
11. (3R)-3-Hydroxyoctanoyl-[acyl-carrier protein] <=> trans-Oct-2-enoyl-[acp]. (3R)-3-Hydroxyoctanoyl-[acyl-carrier protein] <=> trans-Oct-2-enoyl-[acp] + H2O (R04537, EC 4.2.1.59). Catalysed by 3-hydroxyacyl-[acyl-carrier-protein] dehydratase: fabZ.
12. trans-Oct-2-enoyl-[acp] <=> Octanoyl-[acp]. Octanoyl-[acp] + NAD+ <=> trans-Oct-2-enoyl-[acp] + NADH + H+ (R04958, EC 1.3.1.9). Catalysed by enoyl-[acyl-carrier protein] reductase II: CMV25_01645.
13. Octanoyl-[acp] + Malonyl-[acyl-carrier protein] <=> 3-Oxodecanoyl-[acp]. Octanoyl-[acp] + Malonyl-[acyl-carrier protein] <=> 3-Oxodecanoyl-[acp] + CO2 + Acyl-carrier protein (R04960, EC 2.3.1.179). Catalysed by 3-oxoacyl-[acyl-carrier-protein] synthase II: fabF.
14. 3-Oxodecanoyl-[acp] <=> (3R)-3-Hydroxydecanoyl-[acyl-carrier protein]. (3R)-3-Hydroxydecanoyl-[acyl-carrier protein] + NADP+ <=> 3-Oxodecanoyl-[acp] + NADPH (R04534, EC 1.1.1.100). Catalysed by 3-oxoacyl-[acyl-carrier protein] reductase: fabG, CMV25_03830, CMV25_09660.
15. (3R)-3-Hydroxydecanoyl-[acyl-carrier protein] <=> trans-Dec-2-enoyl-[acp]. (3R)-3-Hydroxydecanoyl-[acyl-carrier protein] <=> trans-Dec-2-enoyl-[acp] + H2O (R04535, EC 4.2.1.59). Catalysed by 3-hydroxyacyl-[acyl-carrier-protein] dehydratase: fabZ.
16. trans-Dec-2-enoyl-[acp] <=> Decanoyl-[acp]. Decanoyl-[acp] + NAD+ <=> trans-Dec-2-enoyl-[acp] + NADH + H+ (R04961, EC 1.3.1.9). Catalysed by enoyl-[acyl-carrier protein] reductase II: CMV25_01645.
17. Decanoyl-[acp] + Malonyl-[acyl-carrier protein] <=> 3-Oxododecanoyl-[acp]. Decanoyl-[acp] + Malonyl-[acyl-carrier protein] <=> 3-Oxododecanoyl-[acp] + CO2 + Acyl-carrier protein (R04963, EC 2.3.1.179). Catalysed by 3-oxoacyl-[acyl-carrier-protein] synthase II: fabF.
18. 3-Oxododecanoyl-[acp] <=> (3R)-3-Hydroxydodecanoyl-[acyl-carrier protein]. (3R)-3-Hydroxydodecanoyl-[acyl-carrier protein] + NADP+ <=> 3-Oxododecanoyl-[acp] + NADPH + H+ (R04964, EC 1.1.1.100). Catalysed by 3-oxoacyl-[acyl-carrier protein] reductase: fabG, CMV25_03830, CMV25_09660.
19. (3R)-3-Hydroxydodecanoyl-[acyl-carrier protein] <=> trans-Dodec-2-enoyl-[acp]. (3R)-3-Hydroxydodecanoyl-[acyl-carrier protein] <=> trans-Dodec-2-enoyl-[acp] + H2O (R04965, EC 4.2.1.59). Catalysed by 3-hydroxyacyl-[acyl-carrier-protein] dehydratase: fabZ.
20. trans-Dodec-2-enoyl-[acp] <=> Dodecanoyl-[acyl-carrier protein]. Dodecanoyl-[acyl-carrier protein] + NAD+ <=> trans-Dodec-2-enoyl-[acp] + NADH + H+ (R04724, EC 1.3.1.9). Catalysed by enoyl-[acyl-carrier protein] reductase II: CMV25_01645.
21. Dodecanoyl-[acyl-carrier protein] + Malonyl-[acyl-carrier protein] <=> 3-Oxotetradecanoyl-[acp]. Dodecanoyl-[acyl-carrier protein] + Malonyl-[acyl-carrier protein] <=> 3-Oxotetradecanoyl-[acp] + CO2 + Acyl-carrier protein (R04726, EC 2.3.1.179). Catalysed by 3-oxoacyl-[acyl-carrier-protein] synthase II: fabF.
22. 3-Oxotetradecanoyl-[acp] <=> (3R)-3-Hydroxytetradecanoyl-[acyl-carrier protein]. (3R)-3-Hydroxytetradecanoyl-[acyl-carrier protein] + NADP+ <=> 3-Oxotetradecanoyl-[acp] + NADPH + H+ (R04566, EC 1.1.1.100). Catalysed by 3-oxoacyl-[acyl-carrier protein] reductase: fabG, CMV25_03830, CMV25_09660.
23. (3R)-3-Hydroxytetradecanoyl-[acyl-carrier protein] <=> trans-Tetradec-2-enoyl-[acp]. (3R)-3-Hydroxytetradecanoyl-[acyl-carrier protein] <=> trans-Tetradec-2-enoyl-[acp] + H2O (R04568, EC 4.2.1.59). Catalysed by 3-hydroxyacyl-[acyl-carrier-protein] dehydratase: fabZ.
24. trans-Tetradec-2-enoyl-[acp] <=> Tetradecanoyl-[acp]. Tetradecanoyl-[acp] + NAD+ <=> trans-Tetradec-2-enoyl-[acp] + NADH + H+ (R04966, EC 1.3.1.9). Catalysed by enoyl-[acyl-carrier protein] reductase II: CMV25_01645.
25. Tetradecanoyl-[acp] + Malonyl-[acyl-carrier protein] <=> 3-Oxohexadecanoyl-[acp]. Tetradecanoyl-[acp] + Malonyl-[acyl-carrier protein] <=> 3-Oxohexadecanoyl-[acp] + CO2 + Acyl-carrier protein (R04968, EC 2.3.1.179). Catalysed by 3-oxoacyl-[acyl-carrier-protein] synthase II: fabF.
26. 3-Oxohexadecanoyl-[acp] <=> (3R)-3-Hydroxypalmitoyl-[acyl-carrier protein]. (3R)-3-Hydroxypalmitoyl-[acyl-carrier protein] + NADP+ <=> 3-Oxohexadecanoyl-[acp] + NADPH + H+ (R04543, EC 1.1.1.100). Catalysed by 3-oxoacyl-[acyl-carrier protein] reductase: fabG, CMV25_03830, CMV25_09660.
27. (3R)-3-Hydroxypalmitoyl-[acyl-carrier protein] <=> trans-Hexadec-2-enoyl-[acp]. (3R)-3-Hydroxypalmitoyl-[acyl-carrier protein] <=> trans-Hexadec-2-enoyl-[acp] + H2O (R04544, EC 4.2.1.59). Catalysed by 3-hydroxyacyl-[acyl-carrier-protein] dehydratase: fabZ.
28. trans-Hexadec-2-enoyl-[acp] <=> Hexadecanoyl-[acp]. Hexadecanoyl-[acp] + NAD+ <=> trans-Hexadec-2-enoyl-[acp] + NADH + H+ (R04969, EC 1.3.1.9). Catalysed by enoyl-[acyl-carrier protein] reductase II: CMV25_01645.

[Reaction sequence 2]
1. Pyruvate <=> (S)-2-Acetolactate. (S)-2-Acetolactate + CO2 <=> 2 Pyruvate (R00226, EC 2.2.1.6). Catalysed by acetolactate synthase I/II/III large subunit: ilvB (CMV25_04085), CMV25_09890; acetolactate synthase I/III small subunit: CMV25_04080.
2. (S)-2-Acetolactate <=> 3-Hydroxy-3-methyl-2-oxobutanoic acid (R05071, EC 1.1.1.86). Catalysed by ketol-acid reductoisomerase: CMV25_04075.
3. 3-Hydroxy-3-methyl-2-oxobutanoic acid => (R)-2,3-Dihydroxy-3-methylbutanoate. (R)-2,3-Dihydroxy-3-methylbutanoate + NADP+ <=> 3-Hydroxy-3-methyl-2-oxobutanoic acid + NADPH + H+ (R04440, EC 1.1.1.86). Catalysed by ketol-acid reductoisomerase: CMV25_04075.
Alternative to steps 2-3: (S)-2-Acetolactate => (R)-2,3-Dihydroxy-3-methylbutanoate. (R)-2,3-Dihydroxy-3-methylbutanoate + NADP+ <=> (S)-2-Acetolactate + NADPH + H+ (R04439, EC 1.1.1.86). Catalysed by ketol-acid reductoisomerase: CMV25_04075.
4. (R)-2,3-Dihydroxy-3-methylbutanoate <=> 3-Methyl-2-oxobutanoic acid. (R)-2,3-Dihydroxy-3-methylbutanoate <=> 3-Methyl-2-oxobutanoic acid + H2O (R04441, EC 4.2.1.9). Catalysed by dihydroxy-acid dehydratase: ilvD (CMV25_04095).
5. 3-Methyl-2-oxobutanoic acid <=> L-Valine. L-Valine + 2-Oxoglutarate <=> 3-Methyl-2-oxobutanoic acid + L-Glutamate (R01214, EC 2.6.1.42). Catalysed by branched-chain amino acid aminotransferase: CMV25_10175.
6. New starting compound: 2-Oxobutanoate <=> (S)-2-Aceto-2-hydroxybutanoate. Pyruvate + 2-Oxobutanoate <=> (S)-2-Aceto-2-hydroxybutanoate + CO2 (R08648, EC 2.2.1.6). Catalysed by acetolactate synthase I/II/III large subunit: ilvB, CMV25_09890; acetolactate synthase I/III small subunit: CMV25_04080.
7. (S)-2-Aceto-2-hydroxybutanoate <=> (R)-3-Hydroxy-3-methyl-2-oxopentanoate (R05069, EC 1.1.1.86). Catalysed by ketol-acid reductoisomerase: CMV25_04075.
8. (R)-3-Hydroxy-3-methyl-2-oxopentanoate => (R)-2,3-Dihydroxy-3-methylpentanoate. (R)-2,3-Dihydroxy-3-methylpentanoate + NADP+ <=> (R)-3-Hydroxy-3-methyl-2-oxopentanoate + NADPH + H+ (R05068, EC 1.1.1.86). Catalysed by ketol-acid reductoisomerase: CMV25_04075.
9. (R)-2,3-Dihydroxy-3-methylpentanoate <=> (S)-3-Methyl-2-oxopentanoic acid. (R)-2,3-Dihydroxy-3-methylpentanoate <=> (S)-3-Methyl-2-oxopentanoic acid + H2O (R05070, EC 4.2.1.9). Catalysed by dihydroxy-acid dehydratase: ilvD.
10. (S)-3-Methyl-2-oxopentanoic acid <=> L-Isoleucine. L-Isoleucine + 2-Oxoglutarate <=> (S)-3-Methyl-2-oxopentanoic acid + L-Glutamate (R02199, EC 2.6.1.42). Catalysed by branched-chain amino acid aminotransferase: CMV25_10175.

[Reaction sequence 3]
1. 5-Phospho-alpha-D-ribose 1-diphosphate + L-Glutamine <=> 5-Phosphoribosylamine. 5-Phosphoribosylamine + Diphosphate + L-Glutamate <=> L-Glutamine + 5-Phospho-alpha-D-ribose 1-diphosphate + H2O (R01072, EC 2.4.2.14). Catalysed by amidophosphoribosyltransferase: CMV25_00635.
2. 5-Phosphoribosylamine <=> 5'-Phosphoribosylglycinamide. ATP + 5-Phosphoribosylamine + Glycine <=> ADP + Orthophosphate + 5'-Phosphoribosylglycinamide (R04144, EC 6.3.4.13). Catalysed by phosphoribosylamine---glycine ligase: CMV25_00435.
3. 5'-Phosphoribosylglycinamide <=> 5'-Phosphoribosyl-N-formylglycinamide. 10-Formyltetrahydrofolate + 5'-Phosphoribosylglycinamide <=> Tetrahydrofolate + 5'-Phosphoribosyl-N-formylglycinamide (R04325, EC 2.1.2.2). Catalysed by phosphoribosylglycinamide formyltransferase 1: CMV25_09490.
4. 5'-Phosphoribosyl-N-formylglycinamide <=> 2-(Formamido)-N1-(5'-phosphoribosyl)acetamidine. ATP + 5'-Phosphoribosyl-N-formylglycinamide + L-Glutamine + H2O <=> ADP + Orthophosphate + 2-(Formamido)-N1-(5'-phosphoribosyl)acetamidine + L-Glutamate (R04463, EC 6.3.5.3). Catalysed by phosphoribosylformylglycinamidine synthase: CMV25_09330.
5. 2-(Formamido)-N1-(5'-phosphoribosyl)acetamidine <=> Aminoimidazole ribotide. ATP + 2-(Formamido)-N1-(5'-phosphoribosyl)acetamidine <=> ADP + Orthophosphate + Aminoimidazole ribotide (R04208, EC 6.3.3.1). Catalysed by phosphoribosylformylglycinamidine cyclo-ligase: CMV25_09485.
6. Aminoimidazole ribotide <=> 5-Carboxyamino-1-(5-phospho-D-ribosyl)imidazole. ATP + Aminoimidazole ribotide + HCO3- <=> ADP + Orthophosphate + 5-Carboxyamino-1-(5-phospho-D-ribosyl)imidazole (R07404, EC 6.3.4.18). Catalysed by 5-(carboxyamino)imidazole ribonucleotide synthase: CMV25_00425.
7. 5-Carboxyamino-1-(5-phospho-D-ribosyl)imidazole <=> 1-(5-Phospho-D-ribosyl)-5-amino-4-imidazolecarboxylate (R07405, EC 5.4.99.18). Catalysed by 5-(carboxyamino)imidazole ribonucleotide mutase: purE (CMV25_00430).
8. 1-(5-Phospho-D-ribosyl)-5-amino-4-imidazolecarboxylate <=> 1-(5'-Phosphoribosyl)-5-amino-4-(N-succinocarboxamide)-imidazole. ATP + 1-(5-Phospho-D-ribosyl)-5-amino-4-imidazolecarboxylate + L-Aspartate <=> ADP + Orthophosphate + 1-(5'-Phosphoribosyl)-5-amino-4-(N-succinocarboxamide)-imidazole (R04591, EC 6.3.2.6). Catalysed by phosphoribosylaminoimidazole-succinocarboxamide synthase: CMV25_09325.
9. 1-(5'-Phosphoribosyl)-5-amino-4-(N-succinocarboxamide)-imidazole <=> 1-(5'-Phosphoribosyl)-5-amino-4-imidazolecarboxamide. 1-(5'-Phosphoribosyl)-5-amino-4-(N-succinocarboxamide)-imidazole <=> Fumarate + 1-(5'-Phosphoribosyl)-5-amino-4-imidazolecarboxamide (R04559, EC 4.3.2.2). Catalysed by adenylosuccinate lyase: CMV25_00420.
10. 1-(5'-Phosphoribosyl)-5-amino-4-imidazolecarboxamide <=> 1-(5'-Phosphoribosyl)-5-formamido-4-imidazolecarboxamide. 10-Formyltetrahydrofolate + 1-(5'-Phosphoribosyl)-5-amino-4-imidazolecarboxamide <=> Tetrahydrofolate + 1-(5'-Phosphoribosyl)-5-formamido-4-imidazolecarboxamide (R04560, EC 2.1.2.3). Catalysed by phosphoribosylaminoimidazolecarboxamide formyltransferase / IMP cyclohydrolase: CMV25_10610.
11. 1-(5'-Phosphoribosyl)-5-formamido-4-imidazolecarboxamide <=> IMP. IMP + H2O <=> 1-(5'-Phosphoribosyl)-5-formamido-4-imidazolecarboxamide (R01127, EC 3.5.4.10). Catalysed by phosphoribosylaminoimidazolecarboxamide formyltransferase / IMP cyclohydrolase: CMV25_10610.

[Reaction sequence 4]
1. 5-Phospho-alpha-D-ribose 1-diphosphate <=> 1-(5-Phospho-D-ribosyl)-ATP. 1-(5-Phospho-D-ribosyl)-ATP + Diphosphate <=> ATP + 5-Phospho-alpha-D-ribose 1-diphosphate (R01071, EC 2.4.2.17). Catalysed by ATP phosphoribosyltransferase: CMV25_05290; ATP phosphoribosyltransferase regulatory subunit: CMV25_05285.
2. 1-(5-Phospho-D-ribosyl)-ATP <=> Phosphoribosyl-AMP. 1-(5-Phospho-D-ribosyl)-ATP + H2O <=> Phosphoribosyl-AMP + Diphosphate (R04035, EC 3.6.1.31). Catalysed by phosphoribosyl-ATP pyrophosphohydrolase: hisE (CMV25_05340).
3. Phosphoribosyl-AMP <=> 5-(5-Phospho-D-ribosylaminoformimino)-1-(5-phosphoribosyl)-imidazole-4-carboxamide. Phosphoribosyl-AMP + H2O <=> 5-(5-Phospho-D-ribosylaminoformimino)-1-(5-phosphoribosyl)-imidazole-4-carboxamide (R04037, EC 3.5.4.19). Catalysed by phosphoribosyl-AMP cyclohydrolase: CMV25_05335.
4. 5-(5-Phospho-D-ribosylaminoformimino)-1-(5-phosphoribosyl)-imidazole-4-carboxamide <=> N-(5'-Phospho-D-1'-ribulosylformimino)-5-amino-1-(5''-phospho-D-ribosyl)-4-imidazolecarboxamide (R04640, EC 5.3.1.16). Catalysed by phosphoribosylformimino-5-aminoimidazole carboxamide ribotide isomerase: hisA (CMV25_05325).
5. N-(5'-Phospho-D-1'-ribulosylformimino)-5-amino-1-(5''-phospho-D-ribosyl)-4-imidazolecarboxamide <=> D-erythro-1-(Imidazol-4-yl)glycerol 3-phosphate. N-(5'-Phospho-D-1'-ribulosylformimino)-5-amino-1-(5''-phospho-D-ribosyl)-4-imidazolecarboxamide + L-Glutamine <=> D-erythro-1-(Imidazol-4-yl)glycerol 3-phosphate + 1-(5'-Phosphoribosyl)-5-amino-4-imidazolecarboxamide + L-Glutamate (R04558, EC 4.3.2.10). Catalysed by imidazole glycerol-phosphate synthase subunit HisF: CMV25_05330; imidazole glycerol-phosphate synthase subunit HisH: hisH (CMV25_05320).
6. D-erythro-1-(Imidazol-4-yl)glycerol 3-phosphate <=> 3-(Imidazol-4-yl)-2-oxopropyl phosphate. D-erythro-1-(Imidazol-4-yl)glycerol 3-phosphate <=> 3-(Imidazol-4-yl)-2-oxopropyl phosphate + H2O (R03457, EC 4.2.1.19). Catalysed by imidazoleglycerol-phosphate dehydratase: CMV25_05315.
7. 3-(Imidazol-4-yl)-2-oxopropyl phosphate <=> L-Histidinol phosphate. L-Histidinol phosphate + 2-Oxoglutarate <=> 3-(Imidazol-4-yl)-2-oxopropyl phosphate + L-Glutamate (R03243, EC 2.6.1.9). Catalysed by histidinol-phosphate aminotransferase: CMV25_03430, CMV25_05280.
8. L-Histidinol phosphate <=> L-Histidinol. L-Histidinol phosphate + H2O <=> L-Histidinol + Orthophosphate (R03013, EC 3.1.3.15). Catalysed by histidinol-phosphatase (PHP family): CMV25_07935.
9. L-Histidinol <=> L-Histidinal. L-Histidinol + NAD+ <=> L-Histidinal + NADH + H+ (R03012, EC 1.1.1.23). Catalysed by histidinol dehydrogenase: hisD (CMV25_05295).
10. L-Histidinal <=> L-Histidine. L-Histidinal + H2O + NAD+ <=> L-Histidine + NADH + H+ (R01163, EC 1.1.1.23). Catalysed by histidinol dehydrogenase: hisD.

[Reaction sequence 5]
1. alpha-D-Glucose <=> alpha-D-Glucose 6-phosphate. ATP + alpha-D-Glucose <=> ADP + alpha-D-Glucose 6-phosphate (R01786, EC 2.7.1.2). Catalysed by glucokinase: CMV25_08850.
2. alpha-D-Glucose 6-phosphate <=> D-Fructose 6-phosphate (R13199, EC 5.3.1.9). Catalysed by glucose-6-phosphate isomerase: CMV25_07535.
3. D-Fructose 6-phosphate <=> D-Fructose 1,6-bisphosphate. ATP + D-Fructose 6-phosphate <=> ADP + D-Fructose 1,6-bisphosphate (R00756, EC 2.7.1.11). Catalysed by 6-phosphofructokinase 1: pfkA (CMV25_10505).
4. D-Fructose 1,6-bisphosphate <=> Glycerone phosphate + D-Glyceraldehyde 3-phosphate (R01068, EC 4.1.2.13). Catalysed by fructose-bisphosphate aldolase, class II: fba (CMV25_02665).
5. Glycerone phosphate <=> D-Glyceraldehyde 3-phosphate. D-Glyceraldehyde 3-phosphate <=> Glycerone phosphate (R01015, EC 5.3.1.1). Catalysed by triosephosphate isomerase (TIM): CMV25_07055.
6. D-Glyceraldehyde 3-phosphate <=> 3-Phospho-D-glyceroyl phosphate. D-Glyceraldehyde 3-phosphate + Orthophosphate + NAD+ <=> 3-Phospho-D-glyceroyl phosphate + NADH + H+ (R01061, EC 1.2.1.12). Catalysed by glyceraldehyde 3-phosphate dehydrogenase (phosphorylating): gap (CMV25_04010).
7. 3-Phospho-D-glyceroyl phosphate <=> 3-Phospho-D-glycerate. ATP + 3-Phospho-D-glycerate <=> ADP + 3-Phospho-D-glyceroyl phosphate (R01512, EC 2.7.2.3). Catalysed by phosphoglycerate kinase: pgk (CMV25_04615).
8. 3-Phospho-D-glycerate <=> 2-Phospho-D-glycerate. 2-Phospho-D-glycerate <=> 3-Phospho-D-glycerate (R01518, EC 5.4.2.11). Catalysed by 2,3-bisphosphoglycerate-dependent phosphoglycerate mutase: CMV25_07165.
9. 2-Phospho-D-glycerate <=> Phosphoenolpyruvate. 2-Phospho-D-glycerate <=> Phosphoenolpyruvate + H2O (R00658, EC 4.2.1.11). Catalysed by enolase 1/2/3: CMV25_02720.
10. Phosphoenolpyruvate <=> Pyruvate. ATP + Pyruvate <=> ADP + Phosphoenolpyruvate (R00200, EC 2.7.1.40). Catalysed by pyruvate kinase: pyk (CMV25_10500).

[Reaction sequence 6 (genes listed for only part of it)]
1. L-Aspartate <=> 4-Phospho-L-aspartate. ATP + L-Aspartate <=> ADP + 4-Phospho-L-aspartate (R00480, EC 2.7.2.4). Catalysed by aspartate kinase: CMV25_08345.
2. 4-Phospho-L-aspartate <=> L-Aspartate 4-semialdehyde. L-Aspartate 4-semialdehyde + Orthophosphate + NADP+ <=> 4-Phospho-L-aspartate + NADPH + H+ (R02291, EC 1.2.1.11). Catalysed by aspartate-semialdehyde dehydrogenase: CMV25_09245.
3. L-Aspartate 4-semialdehyde <=> L-Homoserine. L-Homoserine + NAD+ <=> L-Aspartate 4-semialdehyde + NADH + H+ (R01773, EC 1.1.1.3). Catalysed by homoserine dehydrogenase: CMV25_10465. Alternatively: L-Homoserine + NADP+ <=> L-Aspartate 4-semialdehyde + NADPH + H+ (R01775, EC 1.1.1.3). Catalysed by homoserine dehydrogenase: CMV25_10465.
4. L-Homoserine <=> O-Succinyl-L-homoserine. Succinyl-CoA + L-Homoserine <=> CoA + O-Succinyl-L-homoserine (R01777, EC 2.3.1.46). Catalysed by homoserine O-succinyltransferase/O-acetyltransferase: CMV25_09395.
5. O-Succinyl-L-homoserine <=> L-Cystathionine. O-Succinyl-L-homoserine + L-Cysteine <=> L-Cystathionine + Succinate (R03260, EC 2.5.1.48). Catalysed by cystathionine gamma-synthase: CMV25_07985.
6. From the product of step 3: L-Homoserine <=> O-Phospho-L-homoserine. ATP + L-Homoserine <=> ADP + O-Phospho-L-homoserine (R01771, EC 2.7.1.39). Catalysed by homoserine kinase: CMV25_10460.
7. O-Phospho-L-homoserine <=> L-Cystathionine. Reaction R13363. No gene is listed for this step.
8. L-Cystathionine <=> L-Homocysteine. L-Cystathionine + H2O <=> L-Homocysteine + Ammonia + Pyruvate (R01286, EC 4.4.1.13). Catalysed by cysteine-S-conjugate beta-lyase: CMV25_07990.
9. L-Homocysteine <=> L-Methionine. 5-Methyltetrahydrofolate + L-Homocysteine <=> Tetrahydrofolate + L-Methionine (R00946, EC 2.1.1.13). Catalysed by 5-methyltetrahydrofolate--homocysteine methyltransferase: CMV25_08920. Alternatively: 5-Methyltetrahydropteroyltri-L-glutamate + L-Homocysteine <=> Tetrahydropteroyltri-L-glutamate + L-Methionine (R04405, EC 2.1.1.14). Catalysed by 5-methyltetrahydropteroyltriglutamate--homocysteine methyltransferase: CMV25_09600.

[Reaction sequence 7]
1. ADP <=> dADP. dADP + Thioredoxin disulfide + H2O <=> Thioredoxin + ADP (R02017, EC 1.17.4.1). Catalysed by ribonucleoside-diphosphate reductase alpha chain: CMV25_10310, CMV25_11125; ribonucleoside-diphosphate reductase beta chain: CMV25_10315, nrdF (CMV25_11110), CMV25_11120.
2. dADP <=> dATP. ATP + dADP <=> ADP + dATP (R01137, EC 2.7.4.6). Catalysed by nucleoside-diphosphate kinase: CMV25_00110.
3. New starting compound: GDP <=> dGDP. dGDP + Thioredoxin disulfide + H2O <=> GDP + Thioredoxin (R02019, EC 1.17.4.1). Catalysed by ribonucleoside-diphosphate reductase alpha chain: CMV25_10310, CMV25_11125; ribonucleoside-diphosphate reductase beta chain: CMV25_10315, nrdF, CMV25_11120.
4. dGDP <=> dGTP. ATP + dGDP <=> ADP + dGTP (R01857, EC 2.7.4.6). Catalysed by nucleoside-diphosphate kinase: CMV25_00110.
5. New starting compound: CDP <=> dCDP. dCDP + Thioredoxin disulfide + H2O <=> Thioredoxin + CDP (R02024, EC 1.17.4.1). Catalysed by ribonucleoside-diphosphate reductase alpha chain: CMV25_10310, CMV25_11125; ribonucleoside-diphosphate reductase beta chain: CMV25_10315, nrdF, CMV25_11120.
6. dCDP <=> dCTP. ATP + dCDP <=> ADP + dCTP (R02326, EC 2.7.4.6). Catalysed by nucleoside-diphosphate kinase: CMV25_00110.
7. New starting compound: UDP <=> dUDP. dUDP + Thioredoxin disulfide + H2O <=> Thioredoxin + UDP (R02018, EC 1.17.4.1). Catalysed by ribonucleoside-diphosphate reductase alpha chain: CMV25_10310, CMV25_11125; ribonucleoside-diphosphate reductase beta chain: CMV25_10315, nrdF, CMV25_11120.
8. dUDP <=> dUTP. ATP + dUDP <=> ADP + dUTP (R02331, EC 2.7.4.6). Catalysed by nucleoside-diphosphate kinase: CMV25_00110.

[Reaction sequence 8]
1. Oxaloacetate + Acetyl-CoA <=> Citrate. Citrate + CoA <=> Acetyl-CoA + H2O + Oxaloacetate (R00351, EC 2.3.3.1). Catalysed by citrate synthase: CMV25_10820.
2. Citrate <=> Isocitrate. Citrate <=> cis-Aconitate + H2O (R01325, EC 4.2.1.3). Catalysed by aconitate hydratase: acnA (CMV25_10815). Then: Isocitrate <=> cis-Aconitate + H2O (R01900, EC 4.2.1.3). Catalysed by aconitate hydratase: acnA. Alternatively: Citrate <=> Isocitrate (R01324, EC 4.2.1.3). Catalysed by aconitate hydratase: acnA.
3. Isocitrate <=> 2-Oxoglutarate. Isocitrate + NADP+ <=> Oxalosuccinate + NADPH + H+ (R01899, EC 1.1.1.42). Catalysed by isocitrate dehydrogenase: CMV25_10810. Then: Oxalosuccinate <=> 2-Oxoglutarate + CO2 (R00268, EC 1.1.1.42). Catalysed by isocitrate dehydrogenase: CMV25_10810. Alternatively: Isocitrate + NADP+ <=> 2-Oxoglutarate + CO2 + NADPH + H+ (R00267, EC 1.1.1.42). Catalysed by isocitrate dehydrogenase: CMV25_10810.

[Reaction sequence 9]
1. D-Fructose 6-phosphate <=> D-Glucosamine 6-phosphate. L-Glutamine + D-Fructose 6-phosphate <=> L-Glutamate + D-Glucosamine 6-phosphate (R00768, EC 2.6.1.16). Catalysed by glutamine---fructose-6-phosphate transaminase (isomerizing): glmS (CMV25_10285).
2. D-Glucosamine 6-phosphate <=> alpha-D-Glucosamine 1-phosphate. alpha-D-Glucosamine 1-phosphate <=> D-Glucosamine 6-phosphate (R02060, EC 5.4.2.10). Catalysed by phosphoglucosamine mutase: CMV25_08265.
3. alpha-D-Glucosamine 1-phosphate <=> N-Acetyl-alpha-D-glucosamine 1-phosphate. Acetyl-CoA + alpha-D-Glucosamine 1-phosphate <=> CoA + N-Acetyl-alpha-D-glucosamine 1-phosphate (R05332, EC 2.3.1.157). Catalysed by bifunctional UDP-N-acetylglucosamine pyrophosphorylase / glucosamine-1-phosphate N-acetyltransferase: glmU (CMV25_03780).
4. N-Acetyl-alpha-D-glucosamine 1-phosphate <=> UDP-N-acetyl-alpha-D-glucosamine. UTP + N-Acetyl-alpha-D-glucosamine 1-phosphate <=> Diphosphate + UDP-N-acetyl-alpha-D-glucosamine (R00416, EC 2.7.7.23). Catalysed by bifunctional UDP-N-acetylglucosamine pyrophosphorylase / glucosamine-1-phosphate N-acetyltransferase: glmU.
5. UDP-N-acetyl-alpha-D-glucosamine <=> UDP-N-acetyl-3-(1-carboxyvinyl)-D-glucosamine. Phosphoenolpyruvate + UDP-N-acetyl-alpha-D-glucosamine <=> UDP-N-acetyl-3-(1-carboxyvinyl)-D-glucosamine + Orthophosphate (R00660, EC 2.5.1.7). Catalysed by UDP-N-acetylglucosamine 1-carboxyvinyltransferase: murA (CMV25_03805), CMV25_07795.
6. UDP-N-acetyl-3-(1-carboxyvinyl)-D-glucosamine <=> UDP-N-acetylmuramate. UDP-N-acetylmuramate + NAD+ <=> UDP-N-acetyl-3-(1-carboxyvinyl)-D-glucosamine + NADH + H+ (R03191, EC 1.3.1.98). Catalysed by UDP-N-acetylmuramate dehydrogenase: CMV25_10450. Alternatively: UDP-N-acetylmuramate + NADP+ <=> UDP-N-acetyl-3-(1-carboxyvinyl)-D-glucosamine + NADPH + H+ (R03192, EC 1.3.1.98). Catalysed by UDP-N-acetylmuramate dehydrogenase: CMV25_10450.

[Reaction sequence 10]
1. Chorismate <=> Anthranilate. Chorismate + Ammonia <=> Anthranilate + Pyruvate + H2O (R00985, EC 4.1.3.27). Catalysed by anthranilate synthase component I: CMV25_01335; anthranilate synthase component II: CMV25_01330. Alternatively: Chorismate + L-Glutamine <=> Anthranilate + Pyruvate + L-Glutamate (R00986, EC 4.1.3.27). Catalysed by anthranilate synthase component I: CMV25_01335; anthranilate synthase component II: CMV25_01330.
2. Anthranilate <=> N-(5-Phospho-D-ribosyl)anthranilate. N-(5-Phospho-D-ribosyl)anthranilate + Diphosphate <=> Anthranilate + 5-Phospho-alpha-D-ribose 1-diphosphate (R01073, EC 2.4.2.18). Catalysed by anthranilate phosphoribosyltransferase: trpD (CMV25_01320).
3. N-(5-Phospho-D-ribosyl)anthranilate <=> 1-(2-Carboxyphenylamino)-1-deoxy-D-ribulose 5-phosphate (R03509, EC 5.3.1.24). Catalysed by phosphoribosylanthranilate isomerase: CMV25_01310.
4. 1-(2-Carboxyphenylamino)-1-deoxy-D-ribulose 5-phosphate <=> Indoleglycerol phosphate. 1-(2-Carboxyphenylamino)-1-deoxy-D-ribulose 5-phosphate <=> Indoleglycerol phosphate + CO2 + H2O (R03508, EC 4.1.1.48). Catalysed by indole-3-glycerol phosphate synthase: CMV25_01315.
5. Indoleglycerol phosphate <=> L-Tryptophan. L-Serine + Indoleglycerol phosphate <=> L-Tryptophan + D-Glyceraldehyde 3-phosphate + H2O (R02722, EC 4.2.1.20). Catalysed by tryptophan synthase alpha chain: CMV25_01300; tryptophan synthase beta chain: trpB (CMV25_01305).

[Reaction sequence 11]
1. UDP <=> dUDP. Reaction R02018 (CMV25_10310, CMV25_11125, CMV25_10315, nrdF, CMV25_11120), as in step 7 of reaction sequence 7.
2. dUDP <=> dUTP. Reaction R02331 (CMV25_00110), as in step 8 of reaction sequence 7.
3. dUTP <=> dUMP. dUTP + H2O <=> dUMP + Diphosphate (R02100, EC 3.6.1.23). Catalysed by dUTP diphosphatase: CMV25_03355.
4. dUMP <=> dTMP. dUMP + 5,10-Methylenetetrahydrofolate <=> Dihydrofolate + dTMP (R02101, EC 2.1.1.45). Catalysed by thymidylate synthase: CMV25_09585.
5. dTMP <=> dTDP. ATP + dTMP <=> ADP + dTDP (R02094, EC 2.7.4.9). Catalysed by dTMP kinase: CMV25_02600.
6. dTDP <=> dTTP. ATP + dTDP <=> ADP + dTTP (R02093, EC 2.7.4.6). Catalysed by nucleoside-diphosphate kinase: CMV25_00110.

[Reaction sequence 12]
1. L-Glutamate <=> N-Acetyl-L-glutamate. Acetyl-CoA + L-Glutamate <=> CoA + N-Acetyl-L-glutamate (R00259, EC 2.3.1.1). Catalysed by glutamate N-acetyltransferase / amino-acid N-acetyltransferase: CMV25_00040.
2. N-Acetyl-L-glutamate <=> N-Acetyl-L-glutamate 5-phosphate. ATP + N-Acetyl-L-glutamate <=> ADP + N-Acetyl-L-glutamate 5-phosphate (R02649, EC 2.7.2.8). Catalysed by acetylglutamate kinase: argB (CMV25_00030).

Name of this pathway: Metabolic pathways - Pseudolactococcus raffinolactis
KEGG pathway lrn01100
Class: Pathway map
